One subsystem of B_clarus (behzadk/ParaGEM), a genome-scale metabolic model of an organism or community that the file does not name: 3 reactions and 2 genes.
The model file names no subsystems; reactions are grouped by the subsystem or pathway that their identifiers have in BiGG, VMH, KEGG or MetaCyc, so a group may be only a fragment of its pathway.

1. D Fructose 1 phosphate D glyceraldehyde 3 phosphate lyase, EC 4.1.2.13
   D-Fructose 1-phosphate <=> Dihydroxyacetone phosphate + D-Glyceraldehyde  (cytosol)
   Genes: EGF54217_1

2. L-rhamnose transport via proton symport
   H+ [extracellular space] + L-Rhamnose [extracellular space] => H+ [cytosol] + L-Rhamnose [cytosol]
   Genes: EGF51759_1

3. D sorbitol dehydrogenase  D fructose producing, EC 1.1.1.15
   Nicotinamide adenine dinucleotide + D-Sorbitol => D-Fructose + H+ + Nicotinamide adenine dinucleotide - reduced  (cytosol)

Subsystem: Fructose and mannose metabolism